Methane metabolism in Proteus penneri ATCC 35198
Subsystem of Proteus mirabilis ATCC 35198 (AlGepe/BioDataAnalysis), a genome-scale metabolic model of Proteus penneri ATCC 35198. It holds 3 reactions and 3 genes.

1. 6-phospho-3-hexuloisomerase (6P3HXI), EC 5.3.1.27
   D-arabino-6-Phospho-hex-3-ulose <=> D-Fructose 6-phosphate  (cytosol)
   Genes: g.1703.peg.3278

2. formaldehyde dehydrogenase (FALDH2), EC 1.1.1, 1.1.1.284
   NAD+ + hydroxymethylglutathione <=> H+ + NADH + S-formylglutathionate(1-)  (cytosol)
   Genes: g.1703.peg.4434 or g.1703.peg.4327

3. S-(hydroxymethyl)glutathione:NADP+ oxidoreductase (SHMGTyOX), EC 1.1.1.284
   NADP+ + S-(hydroxymethyl)glutathione(1-) <=> H+ + NADPH + S-formylglutathionate(1-)  (cytosol)
   Genes: g.1703.peg.4434 or g.1703.peg.4327